SRR9220163.asm1 (Gibbons-Lab/2021_microbiome_course_data): Folate Metabolism
Organism: an organism or community that the file does not name
11 reactions and 10 genes.
The model file names no subsystems; reactions are grouped by the subsystem or pathway that their identifiers have in BiGG, VMH, KEGG or MetaCyc, so a group may be only a fragment of its pathway.

reaction | equation | compartment | EC | gene rule | PMID
Alkaline phosphatase  Dihydroneopterin | 2-Amino-4-hydroxy-6-(erythro-1,2,3-trihydroxypropyl)dihydropteridine triphosphate + 3 H2O -> Dihydroneopterin + 2 H+ + 3 Phosphate | cytosol | 3.1.3.1 | k141_28_64 | -
Folate reductase | Folate + NADPH + H+ -> 7,8-Dihydrofolate + NADP+ | cytosol | 1.5.1.3 | k141_3_77 or k141_48_106 | -
Formate-tetrahydrofolate ligase | ATP + Formate + 5,6,7,8-Tetrahydrofolate -> 10-Formyltetrahydrofolate + ADP + Phosphate | cytosol | 6.3.4.3 | k141_30_120 or k141_54_87 | -
Methenyltetrahydrofolate cyclohydrolase | H2O + 5,10-Methenyltetrahydrofolate <-> 10-Formyltetrahydrofolate + H+ | cytosol | 1.5.1.15, 3.5.4.9 | k141_30_120 or k141_54_87 | -
Glycolaldehyde dehydrogenase | Glycolaldehyde + H2O + NAD+ -> Glycolate + 2 H+ + NADH | cytosol | 1.2.1.21 | k141_1_20 | -
Glycine Cleavage System | Glycine + NAD+ + 5,6,7,8-Tetrahydrofolate -> CO2 + 5,10-Methylenetetrahydrofolate + NADH + Ammonium | cytosol | 1.4.4.2, 1.8.1.4, 2.1.2.10 | k141_49_50 | -
Methylenetetrahydrofolate dehydrogenase (NADP) | 5,10-Methylenetetrahydrofolate + NADP+ <-> 5,10-Methenyltetrahydrofolate + NADPH | cytosol | 1.5.1.5 | k141_30_120 or k141_54_87 | -
Methenyltetrahydrofolate cyclohydrolase | H2O + 5,10-Methenyltetrahydrofolate -> 10-Formyltetrahydrofolate + H+ | cytosol | 1.5.1.15, 3.5.4.9 | k141_54_87 | -
Tetrahydrofolate aminomethyltransferase | H2O + 5,10-Methenyltetrahydrofolate -> 5-Formyltetrahydrofolate + H+ | cytosol | 2.1.2.10 | k141_15_189 | -
5 formethyltetrahydrofolate cyclo ligase | 5-Formyltetrahydrofolate + ATP -> ADP + 5,10-Methenyltetrahydrofolate + Phosphate | cytosol | 6.3.3.2 | k141_3_82 | -
Methylenetetrahydrofolate dehydrogenase  NAD | 5,10-Methylenetetrahydrofolate + NAD+ -> 5,10-Methenyltetrahydrofolate + NADH | cytosol | 1.5.1.15 | k141_30_158 or k141_54_87 | -